Path2Models BMID000000141438: Thiamine metabolism
Organism: Rickettsia heilongjiangensis (strain ATCC VR-1524 / 054)
1 reaction.
The model assigns no subsystems; reactions are grouped by the KEGG pathway of their KEGG reaction, so a group may be only a fragment of its pathway. Arrows are two-way because the pipeline did not curate directions.

- H(+) + pyruvate + D-glyceraldehyde 3-phosphate <-> CO(2) + 1-deoxy-D-xylulose 5-phosphate(2-) in the intracellular. 1-Deoxy-D-xylulose-5-phosphate pyruvate-lyase (carboxylating) (EC 2.2.1.7), no gene assigned.